Model Exported from COBRA Toolbox (hongzhonglu/yeast_GEM_multi_omics_analysis): genome-scale metabolic model of Saccharomyces cerevisiae S288C
File BY4741_Unstressed_1784042189_BY82.xml in the GitHub repository hongzhonglu/yeast_GEM_multi_omics_analysis.

The model has 2613 reactions, 2267 metabolites and 800 genes. Metabolites by compartment: cytoplasm 2267.

Subsystems (reactions, genes):
- Exchange reaction: 273, 0
- Transport [c, e]: 213, 89
- SLIME reaction: 188, 0
- Glycerolipid metabolism: 151, 22
- Glycerophospholipid metabolism: 138, 23
- Transport [c, m]: 105, 21
- Sphingoglycolipid metabolism: 80, 2
- Transport [erm, lp]: 78, 0
- Transport [c, erm]: 72, 3
- Purine metabolism: 71, 44
- Pyrimidine metabolism: 54, 27
- Transport [ce, erm]: 52, 1
- Transport [c, n]: 49, 0
- Transport [c, v]: 42, 16
- Transport [er, g]: 40, 0
- Transport [erm, vm]: 40, 0
- Transport [c, lp]: 34, 0
- Transport [erm, gm]: 32, 2
- Transport [c, ce]: 31, 6
- Steroid biosynthesis: 30, 16
- Transport [erm, mm]: 30, 0
- Terpenoid backbone biosynthesis: 29, 11
- Glycolysis / gluconeogenesis: 27, 43
- Glycine, serine and threonine metabolism: 27, 22
- Transport [c, er]: 26, 2
- Transport [c, p]: 26, 0
- Fatty acid ester pathway: 26, 25
- Arginine and proline metabolism: 25, 16
- Biosynthesis of unsaturated fatty acids: 25, 7
- Cysteine and methionine metabolism: 24, 27
- tRNA metabolism: 24, 25
- Fatty acid biosynthesis: 22, 10
- Phenylalanine, tyrosine and tryptophan biosynthesis: 21, 14
- Valine, leucine and isoleucine metabolism: 20, 10
- Inositol phosphate metabolism: 19, 8
- Citrate cycle (TCA cycle): 18, 24
- Pentose phosphate pathway: 15, 20
- Alanine, aspartate and glutamate metabolism: 14, 16
- Transport [c, g]: 14, 2
- Transport [c, vm]: 14, 1
- Transport [c, mm]: 14, 0
- Sulfur metabolism: 13, 12
- Sphingolipid metabolism: 13, 6
- Nicotinate and nicotinamide metabolism: 13, 15
- Starch and sucrose metabolism: 12, 21
- Histidine metabolism: 12, 9
- Riboflavin metabolism: 12, 13
- Tryptophan metabolism: 12, 12
- Porphyrin and chlorophyll metabolism: 12, 20
- Pyruvate metabolism: 12, 14
- Complex alcohol metabolism: 11, 12
- Glutathione metabolism: 11, 19
- Folate biosynthesis: 10, 8
- Tyrosine metabolism: 10, 7
- N-glycan biosynthesis: 10, 20
- Thiamine metabolism: 10, 7
- Dipeptidases: 10, 2
- Lysine metabolism: 9, 13
- Pantothenate and coa biosynthesis: 9, 10
- Oxidative phosphorylation: 9, 53
- Alternate carbon metabolism: 9, 5
- Growth: 9, 0
- Vitamin b6 metabolism: 8, 3
- One carbon pool by folate: 8, 5
- Fructose and mannose metabolism: 8, 9
- Arginine biosynthesis: 8, 7
- Amino sugar and nucleotide sugar metabolism: 8, 10
- Transport [erm, n]: 8, 0
- Transport [vm, gm]: 8, 0
- Transport [vm, ce]: 8, 0
- Phenylalanine metabolism: 7, 11
- Glyoxylate and dicarboxylate metabolism: 6, 2
- Nitrogen metabolism: 6, 2
- Transport [c, gm]: 6, 0
- Methylglyoxal metabolism: 6, 6
- Ubiquinone and other terpenoid-quinone biosynthesis: 5, 2
- Pentose and glucuronate interconversions: 5, 1
- Galactose metabolism: 5, 2
- Transport [p, m]: 5, 0
- Butanoate metabolism: 4, 5
- Beta-alanine metabolism: 4, 3
- Transport [erm, er]: 4, 0
- Transport [m, mm]: 4, 2
- Biotin metabolism: 2, 1
- Fatty acid degradation: 2, 1
- Glycosylphosphatidylinositol (gpi)-anchor biosynthesis: 2, 2
- Cellular response to anaerobic conditions: 2, 1
- C5-branched dibasic acid metabolism: 2, 0
- Ascospore biosynthesis: 2, 1
- Superoxide metabolism: 2, 2
- Other: 2, 2
- Taurine and hypotaurine metabolism: 2, 0
- Propanoate metabolism: 1, 0
- Transport [m, v]: 1, 2
- Threonylcarbamoyladenosine metabolism: 1, 1

Biomass reaction biomass pseudoreaction: 55.3 ATP + 55.3 H2O + lipid + protein + carbohydrate + RNA + DNA + cofactor + ion => 55.3 ADP + biomass + 55.3 H+ + 55.3 phosphate